AGORA2 Helicobacter pylori Hp H 9: N-glycan degradation
Organism: Helicobacter pylori Hp H 9
3 reactions and 3 genes.
Reactions are grouped by the subsystem they have in other AGORA2 strains.

reaction | equation | compartment | EC | gene rule | PMID
CMP-N-acetylneuraminate:alpha-N-acetylneuraminyl-2,3-beta-D-galactoside alpha-2,8-N-acetylneuraminyltransferase | CMP-N-acetyl-beta-neuraminate(2-) + alpha-N-acetylneuraminosyl-(2->3)-beta-D-galactosyl-(1->4)-beta-D-glucosylceramide(1-) <-> CMP + GD3 + H+ | cytoplasm | - | AYS65_RS04795 | -
CMP-N-acetylneuraminate:alpha-N-acetylneuraminyl-2,3-beta-D-galactoside alpha-2,8-N-acetylneuraminyltransferase | alpha-N-Acetylneuraminyl-2,3-beta-D-galactosyl-R + CMP-N-acetyl-beta-neuraminate(2-) <-> alpha-N-Acetylneuraminyl-2,8-alpha-N-acetylneuraminyl-2,3-beta-D- galactosyl-R + CMP + H+ | cytoplasm | - | AYS65_RS04795 | -
UDP-alpha-D-galactose:D-galactosyl-(1->4)-beta-D-glucosyl-R 3-beta-galactosyltransferase | D-Galactosyl-1,4-beta-D-glucosyl-R + UDP-D-galactose(2-) <-> D-Galactosyl-1,3-beta-D-galactosyl-1,4-beta-D-glucosyl-R + H+ + UDP | cytoplasm | - | WP_001142270.1 or AYS65_RS04510 | -

Genes: AYS65_RS04795, WP_001142270.1, AYS65_RS04510